AGORA2 Staphylococcus aureus O11: Arginine and proline metabolism
Organism: Staphylococcus aureus O11
25 reactions and 26 genes.

- 5-Deoxyadenosine + H2O -> 5-deoxyribose + Adenine in the cytosol. 5-deoxyadenosine nuclosidase, no gene assigned.
- N(2)-acetyl-L-ornithine + 2-Oxoglutarate <-> 2-acetamido-5-oxopentanoate + L-glutamate in the cytosol. acetylornithine transaminase (EC 2.6.1.11), encoded by 948561.3.868_7.peg.
- N(2)-acetyl-L-ornithine + L-glutamate <-> N-acetyl-L-glutamate(2-) + Ornithine in the cytosol. ornithine transacetylase (EC 2.3.1.35), encoded by 948561.3.1252_17.peg.
- N-acetyl-L-glutamate(2-) + ATP -> N-acetyl-L-gamma-glutamyl phosphate(3-) + ADP in the cytosol. acetylglutamate kinase (EC 2.7.2.8), encoded by 948561.3.867_19_1.peg.
- Ornithine -> Ammonium + L-proline in the cytosol. ornithine cyclodeaminase (EC 4.3.1.12), encoded by 948561.3.767.peg.
- NADP+ + L-proline <-> 1-Pyrroline-5-carboxylate + 2 H+ + NADPH in the cytosol. L-ProlineNADP+ 5-oxidoreductase (EC 1.5.1.2), encoded by SaO11_01372.
- NAD+ + L-proline -> 1-Pyrroline-5-carboxylate + 2 H+ + NADH in the cytosol. L-ProlineNAD+ 5-Oxidoreductase (EC 1.5.1.2, 1.5.99.8), encoded by SaO11_01372.
- FAD + L-proline -> 1-Pyrroline-5-carboxylate + FADH2 + H+ in the cytosol. Proline Dehydrogenase (EC 1.5.-.-, 1.5.99.8), encoded by SaO11_01614.
- 2-Oxoglutarate + Ornithine -> L-Glutamate 5-semialdehyde + L-glutamate in the cytosol. ornithine transaminase (EC 2.6.1.13), encoded by SaO11_00138.
- S-Adenosyl-L-methionine + H+ -> S-Adenosylmethioninamine + CO2 in the cytosol. Adenosylmethionine Decarboxylase (EC 4.1.1.50), no gene assigned.
- Allophanate + H2O + 3 H+ -> 2 CO2 + 2 Ammonium in the cytosol. allophanate hydrolase (EC 3.5.1.54), encoded by (SaO11_01471 or SaO11_00694) and (SaO11_01472 or SaO11_00693).
- 4-Guanidinobutanamide + H2O -> 4-Guanidinobutanoate + Ammonium in the cytosol. amidase (EC 3.5.1.4), encoded by SaO11_01844.
- H2O + 2-Phenylacetamide -> Ammonium + phenylacetate in the cytosol. amidase (EC 3.5.1.4), encoded by SaO11_01844.
- Acetamide + H2O -> Acetate + Ammonium in the cytosol. amidase (EC 3.5.1.4), encoded by SaO11_01844.
- Acrylamide + H2O -> acrylate + Ammonium in the cytosol. amidase (EC 3.5.1.4), encoded by SaO11_01844.
- L-arginine + H2O -> L-citrulline + Ammonium in the cytosol. Arginine deiminase (EC 3.5.3.6), encoded by SaO11_02413.
- L-arginine + H+ -> agmatinium(2+) + CO2 in the cytosol. arginine decarboxylase (EC 4.1.1.19), encoded by SaO11_00461.
- agmatinium(2+) + H2O -> Putrescine + Urea in the cytosol. agmatinase (EC 3.5.3.11), no gene assigned.
- H2O + 2 H+ + Urea -> CO2 + 2 Ammonium in the cytosol. urease (EC 3.5.1.5), encoded by (SaO11_02087 and SaO11_02088 and SaO11_02089) or (SaO11_02090 and SaO11_02091 and SaO11_02092 and SaO11_02093).
- ATP + CO2 + Ammonium <-> ADP + Carbamoyl phosphate + 2 H+ in the cytosol. Carbamate kinase (EC 2.7.2.2), encoded by SaO11_02410 or SaO11_01051.
- 2-Oxoglutarate + erythro-4-hydroxy-L-glutamate(1-) -> 4-hydroxy-2-oxoglutarate(2-) + L-glutamate in the cytosol. L-Erythro-4-Hydroxyglutamate:2-Oxoglutarate Aminotransferase (EC 2.6.1.1), encoded by SaO11_01828.
- 5-Methylthioadenosine + H2O -> 5-Methylthio-D-ribose + Adenine in the cytosol. methylthioadenosine nucleosidase (EC 3.2.2.16), encoded by SaO11_01464 and SaO11_01464.
- L-arginine + H+ + NADPH + O2 -> H2O + NADP+ + N-(omega)-Hydroxyarginine in the cytosol. Nitric Oxide Synthase (Intermediate Forming) (EC 1.14.13.39), encoded by SaO11_01806.
- NADPH + 2 N-(omega)-Hydroxyarginine + 2 O2 -> 2 L-citrulline + 2 H2O + H+ + NADP+ + 2 Nitric oxide in the cytosol. N-(omega)-Hydroxyarginine,NADPH:oxygen oxidoreductase (nitric-oxide-forming) (EC 1.14.13.165), encoded by SaO11_01806.
- trans-4-hydroxy-L-proline + FAD <-> L-1-Pyrroline-3-hydroxy-5-carboxylate + FADH2 + H+ in the cytosol. Proline dehydrogenase (trans-4-Hydroxy-L-proline) (EC 1.5.99.8), encoded by SaO11_01614.